Achromobacter xylosoxidans GCA_036035015.1 (cristalzucsd/Achromobacter_xylosoxidans): Transport, Outer Membrane Porin
Organism: Achromobacter xylosoxidans
92 reactions and 38 genes.
The model file names no subsystems; reactions are grouped by the subsystem or pathway that their identifiers have in BiGG, VMH, KEGG or MetaCyc, so a group may be only a fragment of its pathway.

1. Acetate transport via diffusion (extracellular to periplasm) (ACtex)
   Acetate [extracellular] <=> Acetate [periplasm]
   Genes: G_MEC6412548__46__1 [MEC6412548.1]

2. L-glutamate transport via diffusion (extracellular to periplasm) (GLUtex)
   L-Glutamate [extracellular] <=> L-Glutamate [periplasm]

3. Glycine transport via diffusion (extracellular to periplasm) (GLYtex)
   Glycine [extracellular] <=> Glycine [periplasm]

4. Glycerol transport via diffusion (extracellular to periplasm) (GLYCtex)
   Glycerol [extracellular] <=> Glycerol [periplasm]

5. Proton transport via diffusion (extracellular to periplasm) (Htex)
   H+ [extracellular] <=> H+ [periplasm]

6. H2O transport via diffusion (extracellular to periplasm) (H2Otex)
   H2O [extracellular] <=> H2O [periplasm]

7. D-galactonate transport via diffusion (extracellular to periplasm) (GALCTNtex)
   D-Galactonate [extracellular] <=> D-Galactonate [periplasm]
   Genes: G_MEC6412157__46__1 [MEC6412157.1] or G_MEC6409472__46__1 [MEC6409472.1] or G_MEC6411049__46__1 [MEC6411049.1] or G_MEC6410684__46__1 [MEC6410684.1]

8. D-glucosamine transport via diffusion (extracellular to periplasm) (GAMtex)
   D-Glucosamine [extracellular] <=> D-Glucosamine [periplasm]

9. Gamma-butyrobetaine transport via diffusion (extracellular to periplasm) (GBBTNtex)
   Gamma-butyrobetaine [extracellular] <=> Gamma-butyrobetaine [periplasm]
   Genes: G_MEC6412602__46__1 [MEC6412602.1]

10. L-lactate transport via diffusion (extracellular to periplasm) (L_LACtex)
   L-Lactate [extracellular] <=> L-Lactate [periplasm]

11. L-histidine transport via diffusion (extracellular to periplasm) (HIStex)
   L-Histidine [extracellular] <=> L-Histidine [periplasm]
   Genes: G_MEC6407951__46__1 [MEC6407951.1]

12. Hexanoate transport via diffusion (extracellular to periplasm) (HXAtex)
   Hexanoate (n-C6:0) [extracellular] <=> Hexanoate (n-C6:0) [periplasm]

13. Hypoxanthine transport via diffusion (extracellular to periplasm) (HYXNtex)
   Hypoxanthine [extracellular] <=> Hypoxanthine [periplasm]

14. L-isoleucine transport via diffusion (extracellular to periplasm) (ILEtex)
   L-Isoleucine [extracellular] <=> L-Isoleucine [periplasm]

15. Inositol transport via diffusion (extracellular to periplasm) (INSTtex)
   Myo-Inositol [extracellular] <=> Myo-Inositol [periplasm]
   Genes: G_MEC6407955__46__1 [MEC6407955.1]

16. Potassium transport via diffusion (extracellular to periplasm) (Ktex)
   Potassium [extracellular] <=> Potassium [periplasm]

17. D-gluconate transport via diffusion (extracellular to periplasm) (GLCNtex)
   D-Gluconate [extracellular] <=> D-Gluconate [periplasm]

18. L-glutamine transport via diffusion (extracellular to periplasm) (GLNtex)
   L-Glutamine [extracellular] <=> L-Glutamine [periplasm]

19. Oxygen transport via diffusion (extracellular to periplasm) (O2tex)
   O2 [extracellular] <=> O2 [periplasm]

20. L-aspartate transport via diffusion (extracellular to periplasm) (ASPtex)
   L-Aspartate [extracellular] <=> L-Aspartate [periplasm]

21. L-phenylalanine transport via diffusion (extracellular to periplasm) (PHEtex)
   L-Phenylalanine [extracellular] <=> L-Phenylalanine [periplasm]

22. Phosphate transport via diffusion (extracellular to periplasm) (PItex)
   Phosphate [extracellular] <=> Phosphate [periplasm]

23. L-lysine transport via diffusion (extracellular to periplasm) (LYStex)
   L-Lysine [extracellular] <=> L-Lysine [periplasm]

24. D-fructose transport via diffusion (extracellular to periplasm) (FRUtex)
   D-Fructose [extracellular] <=> D-Fructose [periplasm]

25. Fumarate transport via diffusion (extracellular to periplasm) (FUMtex)
   Fumarate [extracellular] <=> Fumarate [periplasm]

26. Iron (II) transport via diffusion (extracellular to periplasm) (FE2tex)
   Fe2+ [extracellular] <=> Fe2+ [periplasm]
   Genes: G_MEC6411269__46__1 [MEC6411269.1] or G_MEC6412416__46__1 [MEC6412416.1]

27. Nitrite transport via diffusion (extracellular to periplasm) (NO2tex)
   Nitrite [extracellular] <=> Nitrite [periplasm]
   Genes: G_MEC6411482__46__1 [MEC6411482.1] or G_MEC6411483__46__1 [MEC6411483.1]

28. Pantothenate transport via diffusion (extracellular to periplasm) (PNTOtex)
   (R)-Pantothenate [extracellular] <=> (R)-Pantothenate [periplasm]

29. Urea transport via diffusion (extracellular to periplasm) (UREAtex)
   Urea [extracellular] <=> Urea [periplasm]

30. L-valine transport via diffusion (extracellular to periplasm) (VALtex)
   L-Valine [extracellular] <=> L-Valine [periplasm]

31. Phosphonate transport via diffusion (extracellular to periplasm) (PPTtex)
   Phosphonate [extracellular] <=> Phosphonate [periplasm]
   Genes: G_MEC6410987__46__1 [MEC6410987.1]

32. L-serine transport via diffusion (extracellular to periplasm) (SERtex)
   L-Serine [extracellular] <=> L-Serine [periplasm]

33. Nitric oxide transport via diffusion (extracellular to periplasm) (NOtex)
   Nitric oxide [extracellular] <=> Nitric oxide [periplasm]

34. Nitrious oxide transport via diffusion (extracellular to periplasm) (N2Otex)
   Nitrous oxide [extracellular] <=> Nitrous oxide [periplasm]

35. Phenethylamine transport via diffusion (extracellular to periplasm) (PEAMNtex)
   Phenethylamine [extracellular] <=> Phenethylamine [periplasm]

36. Sulfite transport via diffusion (extracellular to periplasm) (SO3tex)
   Sulfite [extracellular] <=> Sulfite [periplasm]
   Genes: G_MEC6410052__46__1 [MEC6410052.1]

37. Sulfate transport via diffusion (extracellular to periplasm) (SO4tex)
   Sulfate [extracellular] <=> Sulfate [periplasm]

38. Succinate transport via diffusion (extracellular to periplasm) (SUCCtex)
   Succinate [extracellular] <=> Succinate [periplasm]

39. Citrate transport via diffusion (extracellular to periplasm) (CITtex)
   Citrate [extracellular] <=> Citrate [periplasm]
   Genes: G_MEC6412693__46__1 [MEC6412693.1]

40. L-methionine transport via diffusion (extracellular to periplasm) (METtex)
   L-Methionine [extracellular] <=> L-Methionine [periplasm]

41. Molybdate transport via diffusion (extracellular to periplasm) (MOBDtex)
   Molybdate [extracellular] <=> Molybdate [periplasm]
   Genes: G_MEC6409893__46__1 [MEC6409893.1]

42. Nickel transport via diffusion (extracellular to periplasm) (NI2tex)
   Nickel [extracellular] <=> Nickel [periplasm]

43. Nicotinic acid transport via diffusion (extracellular to periplasm) (NACtex)
   Nicotinate [extracellular] <=> Nicotinate [periplasm]

44. Ammonia transport via diffusion (extracellular to periplasm) (NH4tex)
   Ammonium [extracellular] <=> Ammonium [periplasm]

45. Hydrogen peroxide transport via diffusion (external) (H2O2tex)
   Hydrogen peroxide [extracellular] <=> Hydrogen peroxide [periplasm]

46. L-alanine transport via diffusion (extracellular to periplasm) (ALAtex)
   L-Alanine [extracellular] <=> L-Alanine [periplasm]

47. L-ascorbate transport via diffusion (extracellular to periplasm) (ASCBtex)
   L-Ascorbate [extracellular] <=> L-Ascorbate [periplasm]

48. Butyrate transport via diffusion (extracellular to periplasm) (BUTtex)
   Butyrate (n-C4:0) [extracellular] <=> Butyrate (n-C4:0) [periplasm]

49. Iron (III) transport via diffusion (extracellular to periplasm) (FE3tex)
   Iron (Fe3+) [extracellular] <=> Iron (Fe3+) [periplasm]

50. Magnesium (Mg+2) transport via diffusion (extracellular to periplasm) (MG2tex)
   Magnesium [extracellular] <=> Magnesium [periplasm]
   Genes: G_MEC6410423__46__1 [MEC6410423.1]

51. Zinc (Zn+2) transport via diffusion (extracellular to periplasm) (Zn2tex)
   Zinc [extracellular] <=> Zinc [periplasm]

52. Cadmium (Cd+2) transport via diffusion (extracellular to periplasm) (CD2tex)
   Cadmium [extracellular] <=> Cadmium [periplasm]
   Genes: G_MEC6409431__46__1 [MEC6409431.1]

53. CO2 transport via diffusion (extracellular to periplasm) (CO2tex)
   CO2 [extracellular] <=> CO2 [periplasm]

54. Cobalt (Co+2) transport via diffusion (extracellular to periplasm) (COBALT2tex)
   Co2+ [extracellular] <=> Co2+ [periplasm]

55. Cytosine transport via diffusion (extracellular to periplasm) (CSNtex)
   Cytosine [extracellular] <=> Cytosine [periplasm]

56. Xanthosine transport via diffusion (extracellular to periplasm) (XTSNtex)
   Xanthosine [extracellular] <=> Xanthosine [periplasm]
   Genes: G_MEC6410131__46__1 [MEC6410131.1]

57. L-cysteine transport via diffusion (extracellular to periplasm) (CYStex)
   L-Cysteine [extracellular] <=> L-Cysteine [periplasm]

58. H2s transport via diffusion (extracellular to periplasm) (H2Stex)
   Hydrogen sulfide [extracellular] <=> Hydrogen sulfide [periplasm]

59. CMP transport via diffusion (extracellular to periplasm) (CMPtex)
   CMP [extracellular] <=> CMP [periplasm]
   Genes: G_MEC6409871__46__1 [MEC6409871.1] or G_MEC6411503__46__1 [MEC6411503.1] or G_MEC6409996__46__1 [MEC6409996.1] or G_MEC6413425__46__1 [MEC6413425.1]

60. Copper (Cu+2) transport via diffusion (extracellular to periplasm) (CU2tex)
   Copper [extracellular] <=> Copper [periplasm]

61. Chloride (Cl-1) transport via diffusion (extracellular to periplasm) (CLtex)
   Chloride [extracellular] <=> Chloride [periplasm]

62. Manganese (Mn+2) transport via diffusion (extracellular to periplasm) (MNtex)
   Manganese [extracellular] <=> Manganese [periplasm]

63. O-Acetyl-L-serine transport via diffusion (extracellular to periplasm) (ACSERtex)
   O-Acetyl-L-serine [extracellular] <=> O-Acetyl-L-serine [periplasm]
   Genes: G_MEC6412427__46__1 [MEC6412427.1] or G_MEC6408086__46__1 [MEC6408086.1]

64. Malate transport via diffusion (extracellular to periplasm) (MALtex)
   L-Malate [extracellular] <=> L-Malate [periplasm]

65. Thiamine transport via diffusion (extracellular to periplasm) (THMtex)
   Thiamin [extracellular] <=> Thiamin [periplasm]

66. L-proline transport via diffusion (extracellular to periplasm) (PROtex)
   L-Proline [extracellular] <=> L-Proline [periplasm]

67. L-asparagine transport via diffusion (extracellular to periplasm) (ASNtex)
   L-Asparagine [extracellular] <=> L-Asparagine [periplasm]

68. Calcium (Ca+2) transport via diffusion (extracellular to periplasm) (CA2tex), EC 3.6.3.8
   Calcium [extracellular] <=> Calcium [periplasm]

69. D-Malate transport via diffusion (extracellular to periplasm) (MALDtex)
   D-Malate [extracellular] <=> D-Malate [periplasm]

70. Methanol transport via diffusion (extracellular to periplasm) (MEOHtex)
   Methanol [extracellular] <=> Methanol [periplasm]

71. Biotin transport via diffusion (extracellular to periplasm) (BTNtex)
   Biotin [extracellular] <=> Biotin [periplasm]
   Genes: G_MEC6409214__46__1 [MEC6409214.1]

72. Pyridoxal transport via diffusion (extracellular) (PYDXtex)
   Pyridoxal [extracellular] <=> Pyridoxal [periplasm]

73. Nitrate transport via diffusion (extracellular to periplasm) (NO3tex)
   Nitrate [extracellular] <=> Nitrate [periplasm]

74. Allantoin transport via diffusion (extracellular to periplasm) (ALLTNtex)
   Allantoin [extracellular] <=> Allantoin [periplasm]

75. Ornithine transport via diffusion (extracellular to periplasm) (ORNtex)
   Ornithine [extracellular] <=> Ornithine [periplasm]

76. (S)-Propane-1,2-diol transport via diffusion (extracellular to periplasm) (12PPDStex)
   (S)-Propane-1,2-diol [extracellular] <=> (S)-Propane-1,2-diol [periplasm]

77. Alpha-ketoglutarate transport via diffusion (extracellular to periplasm) (AKGtex)
   2-Oxoglutarate [extracellular] <=> 2-Oxoglutarate [periplasm]

78. Propionate transport via diffusion (PPAtex)
   Propionate (n-C3:0) [extracellular] <=> Propionate (n-C3:0) [periplasm]

79. L-threonine transport via diffusion (extracellular to periplasm) (THRtex)
   L-Threonine [extracellular] <=> L-Threonine [periplasm]

80. Acetoacetate transport via diffusion (extracellular to periplasm) (ACACtex)
   Acetoacetate [extracellular] <=> Acetoacetate [periplasm]

81. Pyruvate transport via diffusion (extracellular to periplasm) (PYRtex)
   Pyruvate [extracellular] <=> Pyruvate [periplasm]

82. L-arabinose transport via diffusion (extracellular to periplasm) (ARBtex)
   L-Arabinose [extracellular] <=> L-Arabinose [periplasm]
   Genes: G_MEC6412379__46__1 [MEC6412379.1]

83. Quinate transport via diffusion (extracellular to periplasm) (QUIN2tex)
   Quinate [extracellular] <=> Quinate [periplasm]
   Genes: G_MEC6408550__46__1 [MEC6408550.1]

84. D-methionine transport via diffusion (extracellular to periplasm) (METDtex)
   D-Methionine [extracellular] <=> D-Methionine [periplasm]
   Genes: G_MEC6408397__46__1 [MEC6408397.1] or G_MEC6408112__46__1 [MEC6408112.1]

85. Adenine transport via diffusion (extracellular to periplasm) (ADEtex)
   Adenine [extracellular] <=> Adenine [periplasm]
   Genes: G_MEC6409734__46__1 [MEC6409734.1]

86. L-galactonate transport via diffusion (extracellular to periplasm) (GALCTNLtex)
   L-Galactonate [extracellular] <=> L-Galactonate [periplasm]
   Genes: G_MEC6410156__46__1 [MEC6410156.1]

87. Sodium transport via diffusion (extracellular to periplasm) (NAtex)
   Sodium [extracellular] <=> Sodium [periplasm]
   Genes: G_MEC6409852__46__1 [MEC6409852.1]

88. Tungstate transport via diffusion (extracellular to periplasm) (TUNGStex)
   Tungstate [extracellular] <=> Tungstate [periplasm]
   Genes: G_MEC6410219__46__1 [MEC6410219.1]

89. Tetracycline transport via diffusion (extracellular to periplasm) (TTRCYCtex)
   Tetracycline [extracellular] <=> Tetracycline [periplasm]
   Genes: G_MEC6409633__46__1 [MEC6409633.1]

90. Superoxide anion transport via diffusion (extracellular to periplasm) (O2Stex)
   Superoxide anion [extracellular] <=> Superoxide anion [periplasm]
   Genes: G_MEC6409811__46__1 [MEC6409811.1]

91. D-tartrate transport via diffusion (extracellular to periplasm) (TARTRDtex)
   D-tartrate [extracellular] <=> D-tartrate [periplasm]
   Genes: G_MEC6409771__46__1 [MEC6409771.1]

92. Meso-2,6-Diaminoheptanedioate transport via diffusion (extracellular to periplasm) (26DAHtex)
   Meso-2,6-Diaminoheptanedioate [extracellular] <=> Meso-2,6-Diaminoheptanedioate [periplasm]
   Genes: G_MEC6408285__46__1 [MEC6408285.1]